Organism: Homo sapiens
Category: Metabolic

Description
A triglyceride (TG, triacylglycerol, TAG, or triacylglyceride) is an ester derived from glycerol and three fatty acids. Triglycerides are the main constituents of body fat in humans and other animals, as well as vegetable fat. They are also present in the blood to enable the bidirectional transference of adipose fat and blood glucose from the liver, and are a major component of human skin oils. (Wikipedia) De novo biosynthesis of triglycerides is also known as the phosphatidic acid pathway, and it is mainly associated with the liver and adipose tissue. All membrane-localized enzymes are coloured dark green in the image. First, dihydroxyacetone phosphate (or glycerone phosphate) from glycolysis is used by the cytosolic enzyme glycerol-3-phosphate dehydrogenase [NAD(+)] to synthesize sn-glycerol 3-phosphate. Second, the mitochondrial outer membrane enzyme glycerol-3-phosphate acyltransferase esterifies an acyl-group to the sn-1 position of sn-glycerol 3-phosphate to form 1-acyl-sn-glycerol 3-phosphate (lysophosphatidic acid or LPA). The next three steps are localized to the endoplasmic reticulum membrane. The enzyme 1-acyl-sn-glycerol-3-phosphate acyltransferase converts LPA into phosphatidic acid (1,2-diacyl-sn-glycerol 3-phosphate) by esterifying an acyl-group to the sn-2 position of the glycerol backbone. Next, magnesium-dependent phosphatidate phosphatase catalyzes the conversion of phosphatidic acid into diacylglycerol. Last, the enzyme diacylglycerol O-acyltransferase synthesizes triacylglycerol from diacylglycerol and a fatty acyl-CoA.

Reactions
1. NADH + Dihydroxyacetone phosphate + Hydrogen Ion => NAD + Glycerol 3-phosphate; catalyst: Glycerol-3-phosphate dehydrogenase [NAD(+)], cytoplasmic (GPD1)
2. Isodocosanoyl-CoA + Glycerol 3-phosphate => Coenzyme A + LPA(i-22:0/0:0); catalyst: Glycerol-3-phosphate acyltransferase 1, mitochondrial (GPAM)
3. Anteisopentadecanoyl-CoA + LPA(i-22:0/0:0) => Coenzyme A + PA(i-22:0/a-15:0); catalyst: 1-acyl-sn-glycerol-3-phosphate acyltransferase alpha (AGPAT1)
4. Water + PA(i-22:0/a-15:0) => DG(i-22:0/a-15:0/0:0) + Phosphate; catalyst: Phosphatidate phosphatase LPIN1 (LPIN1)
5. DG(i-22:0/a-15:0/0:0) + Tridecanoyl-CoA => Coenzyme A + TG(i-22:0/a-15:0/13:0); catalyst: Diacylglycerol O-acyltransferase 1 (DGAT1)

Linked pathways
Glycolysis via Dihydroxyacetone phosphate

Proteins
Glycerol-3-phosphate acyltransferase 1, mitochondrial (GPAM, Q9HCL2); Glycerol-3-phosphate dehydrogenase [NAD(+)], cytoplasmic (GPD1, P21695); 1-acyl-sn-glycerol-3-phosphate acyltransferase alpha (AGPAT1, Q99943); Diacylglycerol O-acyltransferase 1 (DGAT1, O75907); Phosphatidate phosphatase LPIN1 (LPIN1, Q14693)

Metabolites
Anteisopentadecanoyl-CoA; Coenzyme A; DG(i-22:0/a-15:0/0:0); Dihydroxyacetone phosphate; Glycerol 3-phosphate; Hydrogen Ion; Isodocosanoyl-CoA; LPA(i-22:0/0:0); NAD; NADH; PA(i-22:0/a-15:0); Phosphate; TG(i-22:0/a-15:0/13:0); Tridecanoyl-CoA; Water

References
PMID 18238778, PMID 21873652, PMID 16214399, PMID 8944226, PMID 24549054, PMID 7772607, PMID 14702039, PMID 17974005

Pathway: De Novo Triacylglycerol Biosynthesis TG(i-22:0/a-15:0/13:0) (SMP0041987, PW042891)